Escherichia_coli_K12_SEED_model (yw595/SEED): Cysteine and methionine metabolism
Organism: Escherichia coli K-12
15 reactions and 8 genes.
The model file names no subsystems; reactions are grouped by the subsystem or pathway that their identifiers have in BiGG, VMH, KEGG or MetaCyc, so a group may be only a fragment of its pathway.

1. 2-keto-4-methylthiobutyrate transamination, EC 2.6.1.5
   L-Glutamate + 4-methylthio 2-oxobutyrate -> 2-Oxoglutarate + L-Methionine  (cytosol)
   Genes: unknown gene

2. ATP:L-methione S-adenosyltransferase, EC 2.5.1.6
   H2O + ATP + L-Methionine -> Phosphate + PPi + S-Adenosyl-L-methionine  (cytosol)
   Genes: peg.2893

3. S-Adenosyl-L-methionine carboxy-lyase, EC 4.1.1.50
   S-Adenosyl-L-methionine + H+ <-> CO2 + S-Adenosylmethioninamine  (cytosol)
   Genes: peg.120

4. S-Adenosylmethioninamine:putrescine 3-aminopropyltransferase, EC 2.5.1.16
   Putrescine + S-Adenosylmethioninamine -> H+ + 5-Methylthioadenosine + Spermidine  (cytosol)
   Genes: peg.121

5. Methylthioadenosine methylthioribohydrolase, EC 3.2.2.9
   H2O + 5-Methylthioadenosine -> Adenine + 5-Methylthio-D-ribose  (cytosol)
   Genes: peg.160

6. ATP:S5-methyl-5-thio-D-ribose 1-phosphotransferase, EC 2.7.1.100
   ATP + 5-Methylthio-D-ribose -> ADP + methylthioribose-1-phosphate  (cytosol)
   Genes: unknown gene

7. 5-Methylthio-5-deoxy-D-ribose-1-phosphate ketol-isomerase, EC 5.3.1.23
   methylthioribose-1-phosphate <-> methylthioribulose-1-phosphate  (cytosol)
   Genes: unknown gene

8. S-Methyl-5-thio-D-ribulose-1-phosphate hydro-lyase, EC 4.2.1.109
   methylthioribulose-1-phosphate -> H2O + 2,3-diketo5-methylthio-1-phosphopentane  (cytosol)
   Genes: unknown gene

9. serine O-acetyltransferase, EC 2.3.1.30
   Acetyl-CoA + L-Serine <-> CoA + O-Acetyl-L-serine  (cytosol)
   Genes: peg.3543

10. O3-Acetyl-L-serine acetate-lyase (adding hydrogen sulfide), EC 2.5.1.65
   H2S + O-Acetyl-L-serine -> Acetate + H+ + L-Cysteine  (cytosol)
   Genes: peg.2382orpeg.2389

11. L-Cysteine L-homocysteine-lyase (deaminating), EC 4.4.1.1
   H2O + L-Cysteine -> NH3 + Pyruvate + H2S  (cytosol)
   Genes: unknown gene

12. S-Adenosyl-L-homocysteine hydrolase, EC 3.3.1.1
   H2O + S-Adenosyl-homocysteine <-> Homocysteine + Adenosine  (cytosol)
   Genes: unknown gene

13. 5-Methyltetrahydrofolate:L-homocysteine S-methyltransferase, EC 2.1.1.14
   Homocysteine + 5-Methyltetrahydrofolate -> L-Methionine + Tetrahydrofolate  (cytosol)
   Genes: peg.3928orpeg.3756

14. Succinyl-CoA:L-homoserine O-succinyltransferase, EC 2.3.1.46
   Succinyl-CoA + L-Homoserine -> CoA + O-Succinyl-L-homoserine  (cytosol)
   Genes: peg.3922

15. S-Adenosyl-L-homocysteine homocysteinylribohydrolase, EC 3.2.2.9
   H2O + S-Adenosyl-homocysteine -> Adenine + S-Ribosylhomocysteine  (cytosol)
   Genes: peg.160

Genes: peg.160, peg.120, peg.121, peg.3543, peg.2382orpeg.2389, peg.3922, peg.3928orpeg.3756, peg.2893